Selenoamino acid metabolism in Bacillus cereus VDM034
Subsystem of AGORA2 Bacillus cereus VDM034, a genome-scale metabolic model of Bacillus cereus VDM034, version 2.01. It holds 4 reactions and 17 genes.

1. Cystathionine Gamma-Lyase, EC 4.4.1.1
   Water + selenomethionine ⇌ 2-Oxobutanoate + Methaneselenol + Ammonium  (cytosol)
   Genes: 1053248.3.3731.peg
   KEGG R04770

2. Se-Adenosylselenohomocysteine Hydrolase, EC 3.3.1.1
   Water + Se-Adenosylselenohomocysteine → Adenosine + Selenohomocysteine  (cytosol)
   Genes: WP_002191377.1 or WP_002141638.1 or IKO_RS11550 or WP_002012770.1 or WP_002186259.1 or WP_002188899.1 or WP_002013428.1 or WP_002191773.1 or IKO_RS05435 or IKO_RS11545 or IKO_RS26860
   MetaNetX MNXR4794

3. Selanocystathionine Beta-Synthase, EC 4.2.1.22
   Selenohomocysteine + L-serine → Water + Selenocystathionine  (cytosol)
   Genes: IKO_RS18045
   MetaNetX MNXR4803

4. selenocysteine synthase, EC 2.9.1.1
   Selenophosphate + L-Seryl-tRNA(Sec) → proton + hydrogenphosphate + L-Selenocysteinyl-tRNA(Sec)  (cytosol)
   Genes: WP_002016061.1 or WP_002128536.1 or IKO_RS14390 or IKO_RS21475

Genes: 1053248.3.3731.peg, WP_002191377.1, WP_002141638.1, IKO_RS11550, WP_002012770.1, WP_002186259.1, WP_002188899.1, WP_002013428.1, WP_002191773.1, IKO_RS05435, IKO_RS11545, IKO_RS26860, WP_002016061.1, WP_002128536.1, IKO_RS14390, IKO_RS21475, IKO_RS18045